Synechocystis sp. PCC 6803 (krotlkpt/syn6803): Calvin cycle/Pentose phosphate pathway
Organism: Synechocystis sp. PCC 6803
3 reactions and 4 genes.
The model file names no subsystems; reactions are grouped by the subsystem or pathway that their identifiers have in BiGG, VMH, KEGG or MetaCyc, so a group may be only a fragment of its pathway.

reaction | equation | compartment | EC | gene rule | PMID
PRUK: Phosphoribulokinase | ATP + D-Ribulose 5-phosphate => ADP + D-Ribulose 1,5-bisphosphate + H+ | cytosol | 2.7.1.19 | sll1525 | -
GLYOX_1: Glyoxalase I; Ni-dependent | (R)-S-Lactoylglutathione <=> Glutathione + Methylglyoxal | cytosol | 4.4.1.5 | slr0381 | -
PKETF: Phosphoketolase (fructose-6-phosphate utilizing) | D-Fructose 6-phosphate + Orthophosphate => Acetyl phosphate + D-Erythrose 4-phosphate + H2O | cytosol | 4.1.2.22 | slr0453 or sll0529 | -

Genes: sll1525, slr0381, slr0453, sll0529